Cardiolipin Biosynthesis CL(18:1(11Z)/18:1(11Z)/18:2(9Z,12Z)/18:1(9Z)) (SMP0070456, PW071472)

Organism: Mus musculus
Category: Metabolic
Propagated by homology from PW029437

Description:
Cardiolipin (CL) is an important component of the inner mitochondrial membrane where it constitutes about 20% of the total lipid composition. It is essential for the optimal function of numerous enzymes that are involved in mitochondrial energy metabolism (Wikipedia). Cardiolipin biosynthesis occurs mainly in the mitochondria, but there also exists an alternative synthesis route for CDP-diacylglycerol that takes place in the endoplasmic reticulum. This second route may supplement this pathway. All membrane-localized enzymes are coloured dark green in the image. First, dihydroxyacetone phosphate (or glycerone phosphate) from glycolysis is used by the cytosolic enzyme glycerol-3-phosphate dehydrogenase [NAD(+)] to synthesize sn-glycerol 3-phosphate. Second, the mitochondrial outer membrane enzyme glycerol-3-phosphate acyltransferase esterifies an acyl-group to the sn-1 position of sn-glycerol 3-phosphate to form 1-acyl-sn-glycerol 3-phosphate (lysophosphatidic acid or LPA). Third, the enzyme 1-acyl-sn-glycerol-3-phosphate acyltransferase converts LPA into phosphatidic acid (PA or 1,2-diacyl-sn-glycerol 3-phosphate) by esterifying an acyl-group to the sn-2 position of the glycerol backbone. PA is then transferred to the inner mitochondrial membrane to continue cardiolipin synthesis. Fourth, magnesium-dependent phosphatidate cytidylyltransferase catalyzes the conversion of PA into CDP-diacylglycerol. Fifth, CDP-diacylglycerol--glycerol-3-phosphate 3-phosphatidyltransferase synthesizes phosphatidylglycerophosphate (PGP). Sixth, phosphatidylglycerophosphatase and protein-tyrosine phosphatase dephosphorylates PGP to form phosphatidylglycerol (PG). Last, cardiolipin synthase catalyzes the synthesis of cardiolipin by transferring a phosphatidyl group from a second CDP-diacylglycerol to PG. It requires a divalent metal cation cofactor.

Reactions:
1. NADH + Dihydroxyacetone phosphate + Hydrogen Ion => NAD + Glycerol 3-phosphate; catalysed by Glycerol-3-phosphate dehydrogenase [NAD(+)], cytoplasmic (Gpd1)
2. Glycerol 3-phosphate + cis-Vaccenoyl-CoA => Coenzyme A + LPA(18:1(11Z)/0:0); catalysed by Glycerol-3-phosphate acyltransferase 1, mitochondrial (Gpam)
3. LPA(18:1(11Z)/0:0) + cis-Vaccenoyl-CoA => Coenzyme A + PA(18:1(11Z)/18:1(11Z)); catalysed by 1-acyl-sn-glycerol-3-phosphate acyltransferase epsilon (Agpat5)
4. Transport: PA(18:1(11Z)/18:1(11Z)) [Mitochondrial Outer Membrane] => PA(18:1(11Z)/18:1(11Z)) [Mitochondrial Inner Membrane]
5. Cytidine triphosphate + PA(18:1(11Z)/18:1(11Z)) => Pyrophosphate + CDP-DG(18:1(11Z)/18:1(11Z)); catalysed by Phosphatidate cytidylyltransferase 2 (Cds2); EC 2.7.7.41
6. CDP-DG(18:1(11Z)/18:1(11Z)) + Glycerol 3-phosphate => Cytidine monophosphate + PGP(18:1(11Z)/18:1(11Z)); catalysed by CDP-diacylglycerol--glycerol-3-phosphate 3-phosphatidyltransferase, mitochondrial (Pgs1); EC 2.7.8.5
7. Water + PGP(18:1(11Z)/18:1(11Z)) => Phosphate + PG(18:1(11Z)/18:1(11Z)); catalysed by Phosphatidylglycerophosphatase and protein-tyrosine phosphatase 1 (Ptpmt1)
8. CDP-DG(18:2(9Z,12Z)/18:1(9Z)) + PG(18:1(11Z)/18:1(11Z)) => Cytidine monophosphate + CL(18:1(11Z)/18:1(11Z)/18:2(9Z,12Z)/18:1(9Z)); catalysed by Cardiolipin synthase (CMP-forming) (Crls1)

Linked pathways:
Glycolysis via Dihydroxyacetone phosphate

Proteins:
Glycerol-3-phosphate acyltransferase 1, mitochondrial (Gpam, Q61586); Phosphatidylglycerophosphatase and protein-tyrosine phosphatase 1 (Ptpmt1, Q66GT5); CDP-diacylglycerol--glycerol-3-phosphate 3-phosphatidyltransferase, mitochondrial (Pgs1, Q8BHF7); Phosphatidate cytidylyltransferase 2 (Cds2, Q99L43); 1-acyl-sn-glycerol-3-phosphate acyltransferase epsilon (Agpat5, Q9D1E8); Cardiolipin synthase (CMP-forming) (Crls1, Q80ZM8); Glycerol-3-phosphate dehydrogenase [NAD(+)], cytoplasmic (Gpd1, P13707)

Metabolites:
CDP-DG(18:1(11Z)/18:1(11Z)); CDP-DG(18:2(9Z,12Z)/18:1(9Z)); CL(18:1(11Z)/18:1(11Z)/18:2(9Z,12Z)/18:1(9Z)); Coenzyme A; Cytidine monophosphate; Cytidine triphosphate; Dihydroxyacetone phosphate; Glycerol 3-phosphate; Hydrogen Ion; LPA(18:1(11Z)/0:0); NAD; NADH; PA(18:1(11Z)/18:1(11Z)); PG(18:1(11Z)/18:1(11Z)); PGP(18:1(11Z)/18:1(11Z)); Phosphate; Pyrophosphate; Water; cis-Vaccenoyl-CoA

References:
PMID 22409430